P2_F11 (Mvgnu/glyclact): Transport
Organism: an organism or community that the file does not name
139 reactions and 117 genes.
The model file names no subsystems; reactions are grouped by the subsystem or pathway that their identifiers have in BiGG, VMH, KEGG or MetaCyc, so a group may be only a fragment of its pathway.

reaction | equation | compartment | EC | gene rule | PMID
4HBAt: MNXR68734 | 4-Hydroxy-benzyl alcohol [extracellular space] <=> 4-Hydroxy-benzyl alcohol [cytosol] | several | - | - | -
4HTHRtex: 4-hydroxy-L-threonine transport | 4-Hydroxy-L-threonine [extracellular space] <=> 4-Hydroxy-L-threonine [periplasm] | several | - | PLHLHKII_00115 or PLHLHKII_01656 or PLHLHKII_02303 or PLHLHKII_02759 | -
ACGApts: N-Acetyl-D-glucosamine transport via PEP:Pyr PTS | N-Acetyl-D-glucosamine [extracellular space] + Phosphoenolpyruvate [cytosol] => N-Acetyl-D-glucosamine 6-phosphate [cytosol] + Pyruvate [cytosol] | several | - | PLHLHKII_02171 or PLHLHKII_04134 or (PLHLHKII_03080 and PLHLHKII_04134) | -
GALpts: Galactose transport via PTS | D-Galactose [extracellular space] + Phosphoenolpyruvate [cytosol] <=> D-Galactose 6-phosphate [cytosol] + Pyruvate [cytosol] | several | - | PLHLHKII_02171 | -
ADNt2: Adenosine transport in via proton symport | Adenosine [extracellular space] + H+ [extracellular space] => Adenosine [cytosol] + H+ [cytosol] | several | - | PLHLHKII_00474 | -
ALAGLNtr: Dipeptide transport via ABC system ala-gln | Ala-Gln [extracellular space] + ATP [cytosol] + H2O [cytosol] => ADP [cytosol] + Ala-Gln [cytosol] + H+ [cytosol] + Phosphate [cytosol] | several | - | PLHLHKII_03692 | -
ALAGLYtr: Dipeptide transport via ABC system ala-gly | L-alanylglycine [extracellular space] + ATP [cytosol] + H2O [cytosol] => ADP [cytosol] + L-alanylglycine [cytosol] + H+ [cytosol] + Phosphate [cytosol] | several | - | PLHLHKII_03692 | -
ALAHIStr: Dipeptide transport via ABC system ala-his | Ala-His [extracellular space] + ATP [cytosol] + H2O [cytosol] => ADP [cytosol] + Ala-His [cytosol] + H+ [cytosol] + Phosphate [cytosol] | several | - | PLHLHKII_03692 | -
ALALEUt: Dipeptide transport via ABC system ala-leu | Ala-Leu [extracellular space] + ATP [cytosol] + H2O [cytosol] => ADP [cytosol] + Ala-Leu [cytosol] + H+ [cytosol] + Phosphate [cytosol] | several | - | PLHLHKII_03692 | -
ALATHRtr: Dipeptide transport via ABC system ala-thr | Ala-L-Thr-L [extracellular space] + ATP [cytosol] + H2O [cytosol] => ADP [cytosol] + Ala-L-Thr-L [cytosol] + H+ [cytosol] + Phosphate [cytosol] | several | - | PLHLHKII_03692 | -
ALAabc: L-alanine transport via ABC system | L-Alanine [extracellular space] + ATP [cytosol] + H2O [cytosol] => ADP [cytosol] + L-Alanine [cytosol] + H+ [cytosol] + Phosphate [cytosol] | several | - | PLHLHKII_00194 | -
ALL_D_Et: D-Allose transport (transport mechanism unknown - evidence from biolog data) | D-Allose [extracellular space] <=> D-Allose [cytosol] | several | - | - | -
ARBTpts: Arbutin transport via PEPPyr PTS | Arbutin [extracellular space] + Phosphoenolpyruvate [cytosol] => Arbutin 6-phosphate [cytosol] + Pyruvate [cytosol] | several | - | PLHLHKII_02171 or PLHLHKII_04134 or (PLHLHKII_03080 and PLHLHKII_04134) | -
ARBabc: L-arabinose transport via ABC system | L-Arabinose [extracellular space] + ATP [cytosol] + H2O [cytosol] => ADP [cytosol] + L-Arabinose [cytosol] + H+ [cytosol] + Phosphate [cytosol] | several | 3.6.3.17 | PLHLHKII_00073 and PLHLHKII_02963 | -
ARBt2r: L-arabinose transport via proton symport | L-Arabinose [extracellular space] + H+ [extracellular space] => L-Arabinose [cytosol] + H+ [cytosol] | several | - | PLHLHKII_01608 or PLHLHKII_01865 | -
ASCBpts: L-ascorbate transport via PEP:Pyr PTS | L-Ascorbate [extracellular space] + Phosphoenolpyruvate [cytosol] => L-ascorbate-6-phosphate [cytosol] + Pyruvate [cytosol] | several | - | PLHLHKII_00934 and PLHLHKII_02171 | -
ASO3tex_1: Arsenite transport via diffusion (extracellular to cytoplasm) | Arsenite [cytosol] <=> Arsenite [extracellular space] | several | - | - | -
ASPabc: L-aspartate transport via ABC system | L-Aspartate [extracellular space] + ATP [cytosol] + H2O [cytosol] => ADP [cytosol] + L-Aspartate [cytosol] + H+ [cytosol] + Phosphate [cytosol] | several | 3.6.3.21 | PLHLHKII_00194 | -
CCPpp: Cytochrome c peroxidase | 2 Ferrocytochrome c C42H53FeN8O6S2 [cytosol] + Hydrogen peroxide [periplasm] => 2 Ferricytochrome c C42H52FeN8O6S2 [cytosol] + 2 H2O [periplasm] | several | - | PLHLHKII_02001 | -
CH4St: Methanethiol diffusion | Methanethiol [extracellular space] <=> Methanethiol [cytosol] | several | - | - | -
CHLabc: Choline transport via ABC system | ATP [cytosol] + Choline [extracellular space] + H2O [cytosol] => ADP [cytosol] + Choline [cytosol] + H+ [cytosol] + Phosphate [cytosol] | several | - | PLHLHKII_01398 or PLHLHKII_02023 | -
CHOLSabc_1: Choline sulfate transport in via ABC system | ATP [cytosol] + Choline sulfate [extracellular space] + H2O [cytosol] => ADP [cytosol] + Choline sulfate [cytosol] + H+ [cytosol] + Phosphate [cytosol] | several | - | PLHLHKII_02023 | -
COabc: Cobalt transport via ABC system | ATP [cytosol] + Co2+ [extracellular space] + H2O [cytosol] => ADP [cytosol] + Co2+ [cytosol] + H+ [cytosol] + Phosphate [cytosol] | several | - | PLHLHKII_01041 | -
CRNabc: L-carnitine transport via ABC system | ATP [cytosol] + L-Carnitine [extracellular space] + H2O [cytosol] => ADP [cytosol] + L-Carnitine [cytosol] + H+ [cytosol] + Phosphate [cytosol] | several | - | PLHLHKII_02023 | -
CTBTabc: Crotonobetaine transport in via ABC system | ATP [cytosol] + Crotonobetaine [extracellular space] + H2O [cytosol] => ADP [cytosol] + Crotonobetaine [cytosol] + H+ [cytosol] + Phosphate [cytosol] | several | - | PLHLHKII_02023 | -
CYSabc: L-cysteine transport via ABC system | ATP [cytosol] + L-Cysteine [extracellular space] + H2O [cytosol] => ADP [cytosol] + L-Cysteine [cytosol] + H+ [cytosol] + Phosphate [cytosol] | several | 3.6.3.21 | PLHLHKII_00194 or PLHLHKII_03210 | -
CYTDt2: Cytidine transport in via proton symport | Cytidine [extracellular space] + H+ [extracellular space] => Cytidine [cytosol] + H+ [cytosol] | several | - | PLHLHKII_00474 | -
Cut1: Copper export via ATPase | ATP [cytosol] + Copper [cytosol] + H2O [cytosol] => ADP [cytosol] + Copper [extracellular space] + H+ [cytosol] + Phosphate [cytosol] | several | 3.6.3.4 | PLHLHKII_00670 | -
DDCAt2pp: Dodecanoate transport via proton symport | Dodecanoate (n-C12:0) [periplasm] + H+ [periplasm] => Dodecanoate (n-C12:0) [cytosol] + H+ [cytosol] | several | - | PLHLHKII_02188 | -
DIPEPabc1: Dipeptide transport via ABC system  ala asp | Ala L asp L [extracellular space] + ATP [cytosol] + H2O [cytosol] => ADP [cytosol] + Ala L asp L [cytosol] + H+ [cytosol] + Phosphate [cytosol] | several | - | PLHLHKII_03692 | -
DIPEPabc10: Dipeptide transport via ABC system  gly glu | ATP [cytosol] + Gly glu L [extracellular space] + H2O [cytosol] => ADP [cytosol] + Gly glu L [cytosol] + H+ [cytosol] + Phosphate [cytosol] | several | - | PLHLHKII_03692 | -
DIPEPabc12: Dipeptide transport via ABC system  met ala | ATP [cytosol] + H2O [cytosol] + Met L ala L C8H16N2O3S [extracellular space] => ADP [cytosol] + H+ [cytosol] + Met L ala L C8H16N2O3S [cytosol] + Phosphate [cytosol] | several | - | PLHLHKII_03692 | -
DIPEPabc13: Dipeptide transport via ABC system  gly asp | ATP [cytosol] + Gly asp L [extracellular space] + H2O [cytosol] => ADP [cytosol] + Gly asp L [cytosol] + H+ [cytosol] + Phosphate [cytosol] | several | - | PLHLHKII_03692 | -
DIPEPabc14: Dipeptide transport via ABC system  gly pro L | ATP [cytosol] + Gly pro L C7H12N2O3 [extracellular space] + H2O [cytosol] => ADP [cytosol] + Gly pro L C7H12N2O3 [cytosol] + H+ [cytosol] + Phosphate [cytosol] | several | - | PLHLHKII_03692 | -
DIPEPabc15: Dipeptide transport via ABC system  cgly | ATP [cytosol] + Cys Gly [extracellular space] + H2O [cytosol] => ADP [cytosol] + Cys Gly [cytosol] + H+ [cytosol] + Phosphate [cytosol] | several | - | PLHLHKII_03692 | -
DIPEPabc3: Dipeptide transport via ABC system  ala glu | Ala L glu L [extracellular space] + ATP [cytosol] + H2O [cytosol] => ADP [cytosol] + Ala L glu L [cytosol] + H+ [cytosol] + Phosphate [cytosol] | several | - | PLHLHKII_03692 | -
DIPEPabc8: Dipeptide transport via ABC system  gly asn | ATP [cytosol] + Gly asn L [extracellular space] + H2O [cytosol] => ADP [cytosol] + Gly asn L [cytosol] + H+ [cytosol] + Phosphate [cytosol] | several | - | PLHLHKII_03692 | -
DRU1Ptex: S-methyl-5-thio-D-ribose 1-phosphate transport via diffusion | 5-Methylthio-5-deoxy-D-ribulose 1-phosphate [cytosol] => 5-Methylthio-5-deoxy-D-ribulose 1-phosphate [extracellular space] | several | - | - | -
DXYLUDtex: 1-deoxy-d-xyluose transport | 1-deoxy-D-xylulose [extracellular space] <=> 1-deoxy-D-xylulose [periplasm] | several | - | PLHLHKII_00115 or PLHLHKII_01656 or PLHLHKII_02303 or PLHLHKII_02759 | -
FE2abc: Iron (II) transport via ABC system | ATP [cytosol] + Fe2+ [extracellular space] + H2O [cytosol] => ADP [cytosol] + Fe2+ [cytosol] + H+ [cytosol] + Phosphate [cytosol] | several | - | PLHLHKII_02099 and PLHLHKII_03691 | -
FE3abc: Iron (III) transport via ABC system | ATP [cytosol] + Iron (Fe3+) [extracellular space] + H2O [cytosol] => ADP [cytosol] + Iron (Fe3+) [cytosol] + H+ [cytosol] + Phosphate [cytosol] | several | 3.6.3.30 | PLHLHKII_00391 or PLHLHKII_00392 or PLHLHKII_00393 or PLHLHKII_01549 or (PLHLHKII_00391 and PLHLHKII_00392) or (PLHLHKII_00391 and PLHLHKII_00393) or (PLHLHKII_00392 and PLHLHKII_00393) or (PLHLHKII_00391 and PLHLHKII_00392 and PLHLHKII_00393) | -
FE3t: Ferric iron uptake, plasma membrane | Iron (Fe3+) [extracellular space] <=> Iron (Fe3+) [cytosol] | several | - | PLHLHKII_00820 or (PLHLHKII_00820 and PLHLHKII_00821) | -
FEDCabc: Iron  III  dicitrate transport via ABC system | ATP [cytosol] + 2 Citrate [extracellular space] + Iron (Fe3+) [extracellular space] + H2O [cytosol] => ADP [cytosol] + 2 Citrate [cytosol] + Iron (Fe3+) [cytosol] + H+ [cytosol] + Phosphate [cytosol] | several | - | PLHLHKII_00391 | -
FRUpts: D-fructose transport via PEP:Pyr PTS | D-Fructose [extracellular space] + Phosphoenolpyruvate [cytosol] => D-Fructose 1-phosphate [cytosol] + Pyruvate [cytosol] | several | - | PLHLHKII_02048 or PLHLHKII_02171 or PLHLHKII_04134 or PLHLHKII_04185 or PLHLHKII_04198 or PLHLHKII_04199 or (PLHLHKII_00933 and PLHLHKII_00934) or (PLHLHKII_03080 and PLHLHKII_04134) or (PLHLHKII_03320 and PLHLHKII_04134) or (PLHLHKII_04132 and PLHLHKII_04133) or (PLHLHKII_04134 and PLHLHKII_04198) or (PLHLHKII_01870 and PLHLHKII_03080 and PLHLHKII_04134) or (PLHLHKII_02045 and PLHLHKII_02046 and PLHLHKII_02047) or (PLHLHKII_02048 and PLHLHKII_03321 and PLHLHKII_03322 and PLHLHKII_03323) | -
GALTpts: Galactitol transport via PEP:Pyr PTS | Galactitol [extracellular space] + Phosphoenolpyruvate [cytosol] => Galactitol 1-phosphate [cytosol] + Pyruvate [cytosol] | several | - | PLHLHKII_04134 or PLHLHKII_04591 or PLHLHKII_04592 or (PLHLHKII_02171 and PLHLHKII_04592) or (PLHLHKII_04591 and PLHLHKII_04592) | -
GALURt2r: D-galacturonate transport via proton symport, reversible | D-Galacturonate [extracellular space] + H+ [extracellular space] => D-Galacturonate [cytosol] + H+ [cytosol] | several | - | PLHLHKII_04444 | -
GALt2: D galactose transport in via proton symport | D-Galactose [extracellular space] + H+ [extracellular space] => D-Galactose [cytosol] + H+ [cytosol] | several | - | PLHLHKII_01608 or PLHLHKII_04181 | -
GAMpts: D-glucosamine transport via PEP:Pyr PTS | D-Glucosamine [extracellular space] + Phosphoenolpyruvate [cytosol] => D-Glucosamine 6-phosphate [cytosol] + Pyruvate [cytosol] | several | - | PLHLHKII_02171 or (PLHLHKII_03080 and PLHLHKII_04134) | -
GBBTNabc: Gamma butyrobetaine transport in via ABC system | ATP [cytosol] + Gamma-butyrobetaine [extracellular space] + H2O [cytosol] => ADP [cytosol] + Gamma-butyrobetaine [cytosol] + H+ [cytosol] + Phosphate [cytosol] | several | - | PLHLHKII_02023 | -
GLCNt2r: D-gluconate transport via proton symport, reversible | D-Gluconate [extracellular space] + H+ [extracellular space] => D-Gluconate [cytosol] + H+ [cytosol] | several | - | PLHLHKII_01807 or PLHLHKII_04583 | -
GLCURt2r: D-glucuronate transport via proton symport, reversible | D-Glucuronate [extracellular space] + H+ [extracellular space] => D-Glucuronate [cytosol] + H+ [cytosol] | several | - | PLHLHKII_04444 | -
GLCabc: D-glucose transport via ABC system | ATP [cytosol] + D-Glucose [extracellular space] + H2O [cytosol] => ADP [cytosol] + D-Glucose [cytosol] + H+ [cytosol] + Phosphate [cytosol] | several | 3.6.3.17 | PLHLHKII_00073 or (PLHLHKII_00073 and PLHLHKII_00074) | -
GLCpts: D-glucose transport via PEP:Pyr PTS | D-Glucose [extracellular space] + Phosphoenolpyruvate [cytosol] => D-Glucose 6-phosphate [cytosol] + Pyruvate [cytosol] | several | - | PLHLHKII_02171 or PLHLHKII_04134 or (PLHLHKII_02171 and PLHLHKII_03679) or (PLHLHKII_03080 and PLHLHKII_04134) or (PLHLHKII_03320 and PLHLHKII_04134) | -
GLNabc: L-glutamine transport via ABC system | ATP [cytosol] + L-Glutamine [extracellular space] + H2O [cytosol] => ADP [cytosol] + L-Glutamine [cytosol] + H+ [cytosol] + Phosphate [cytosol] | several | 3.6.3.21 | PLHLHKII_00194 or PLHLHKII_00405 or (PLHLHKII_00404 and PLHLHKII_00405) | -
GLUabc: L-glutamate transport via ABC system | ATP [cytosol] + L-Glutamate [extracellular space] + H2O [cytosol] => ADP [cytosol] + L-Glutamate [cytosol] + H+ [cytosol] + Phosphate [cytosol] | several | 3.6.3.21 | PLHLHKII_00194 | -
GLUt2r: L glutamate transport via proton symport  reversible | L-Glutamate [extracellular space] + H+ [extracellular space] => L-Glutamate [cytosol] + H+ [cytosol] | several | - | PLHLHKII_03421 | -
GLUt4: Na+/glutamate symport | L-Glutamate [extracellular space] + Sodium [extracellular space] => L-Glutamate [cytosol] + Sodium [cytosol] | several | - | PLHLHKII_00568 or PLHLHKII_02677 or PLHLHKII_03421 | -
GLY3Pt2: Glycerol 3 phosphate transport in via proton symport | Glycerol 3-phosphate [extracellular space] + H+ [extracellular space] => Glycerol 3-phosphate [cytosol] + H+ [cytosol] | several | - | PLHLHKII_01823 | -
GLYBabc: Glycine betaine transport via ABC system | ATP [cytosol] + Glycine betaine [extracellular space] + H2O [cytosol] => ADP [cytosol] + Glycine betaine [cytosol] + H+ [cytosol] + Phosphate [cytosol] | several | - | PLHLHKII_01398 or PLHLHKII_02023 | -
GLYC3Pt6: Glycerol-3-phosphate : phosphate antiporter | Glycerol 3-phosphate [extracellular space] + Phosphate [cytosol] => Glycerol 3-phosphate [cytosol] + Phosphate [extracellular space] | several | - | PLHLHKII_01823 | -
GLYCYSabc: Gly-Cys ABC transporters | ATP [cytosol] + Gly-Cys [extracellular space] + H2O [cytosol] => ADP [cytosol] + Gly-Cys [cytosol] + Phosphate [cytosol] | several | - | PLHLHKII_03692 | -
GLYGLNtr: Dipeptide transport via ABC system gly-gln | ATP [cytosol] + Gly-Gln [extracellular space] + H2O [cytosol] => ADP [cytosol] + Gly-Gln [cytosol] + H+ [cytosol] + Phosphate [cytosol] | several | - | PLHLHKII_03692 | -
GLYGLYGLNtr: Tripeptide transport | ATP [cytosol] + Glycine-glycine-glutamine tripeptide [extracellular space] + H2O [cytosol] => ADP [cytosol] + Glycine-glycine-glutamine tripeptide [cytosol] + H+ [cytosol] + Phosphate [cytosol] | several | - | PLHLHKII_03692 | -
GLYLEUtr: Gly-Leu ABC transporters | ATP [cytosol] + Gly-Leu [extracellular space] + H2O [cytosol] => ADP [cytosol] + Gly-Leu [cytosol] + Phosphate [cytosol] | several | - | PLHLHKII_03692 | -
GLYMETtr: Dipeptide transport via ABC system gly-met | ATP [cytosol] + Gly-Met [extracellular space] + H2O [cytosol] => ADP [cytosol] + Gly-Met [cytosol] + H+ [cytosol] + Phosphate [cytosol] | several | - | PLHLHKII_03692 | -
GLYPHEtr: Gly-Phe ABC transporters | ATP [cytosol] + Gly-Phe [extracellular space] + H2O [cytosol] => ADP [cytosol] + Gly-Phe [cytosol] + Phosphate [cytosol] | several | - | PLHLHKII_03692 | -
GLYTYRabc: Gly-Try ABC transporters | ATP [cytosol] + Gly-Tyr [extracellular space] + H2O [cytosol] => ADP [cytosol] + Gly-Tyr [cytosol] + Phosphate [cytosol] | several | - | PLHLHKII_03692 | -
GLYabcpp: Glycine transport via ABC system | ATP [cytosol] + Glycine [periplasm] + H2O [cytosol] => ADP [cytosol] + Glycine [cytosol] + H+ [cytosol] + Phosphate [cytosol] | several | - | PLHLHKII_03138 and PLHLHKII_03139 and PLHLHKII_03140 and PLHLHKII_03141 | -
GTHRDt2_1: Glutathione transport | ATP [cytosol] + Reduced glutathione [extracellular space] + H2O [cytosol] => ADP [cytosol] + Reduced glutathione [cytosol] + H+ [cytosol] + Phosphate [cytosol] | several | - | PLHLHKII_00194 or PLHLHKII_03210 | -
H2St1: H2s transport (diffusion) | Hydrogen sulfide [cytosol] <=> Hydrogen sulfide [extracellular space] | several | - | none (spontaneous) | -
HDCAt2pp: Hexadecanoate transport via proton symport | H+ [periplasm] + Hexadecanoate (n-C16:0) [periplasm] => H+ [cytosol] + Hexadecanoate (n-C16:0) [cytosol] | several | - | PLHLHKII_02190 | -
HGt: Mercury transport | Mercury charged 2 [extracellular space] <=> Mercury charged 2 [cytosol] | several | - | - | -
HISabc: L-histidine transport via ABC system | ATP [cytosol] + H2O [cytosol] + L-Histidine [extracellular space] => ADP [cytosol] + H+ [cytosol] + L-Histidine [cytosol] + Phosphate [cytosol] | several | 3.6.3.21 | PLHLHKII_00194 | -
HQNt6: Hydroquinone transport inout via proton symport | H+ [extracellular space] + Hydroquinone [extracellular space] <=> H+ [cytosol] + Hydroquinone [cytosol] | several | - | - | -
ILEabc: L-isoleucine transport via ABC system | ATP [cytosol] + H2O [cytosol] + L-Isoleucine [extracellular space] => ADP [cytosol] + H+ [cytosol] + L-Isoleucine [cytosol] + Phosphate [cytosol] | several | - | PLHLHKII_00194 | -
ILEt2r: L isoleucine reversible transport via proton symport | H+ [extracellular space] + L-Isoleucine [extracellular space] => H+ [cytosol] + L-Isoleucine [cytosol] | several | - | PLHLHKII_02511 or PLHLHKII_04196 | -
INOST_Et: Myo-Inositol transport (transport mechanism unknown - evidence from biolog data) | Myo-Inositol [extracellular space] <=> Myo-Inositol [cytosol] | several | - | - | -
INSTabc: Inositol transport in via ABC transport | ATP [cytosol] + H2O [cytosol] + Myo-Inositol [extracellular space] => ADP [cytosol] + H+ [cytosol] + Myo-Inositol [cytosol] + Phosphate [cytosol] | several | - | PLHLHKII_01549 | -
INSTt2: Inositol transport in via proton symport | H+ [extracellular space] + Myo-Inositol [extracellular space] => H+ [cytosol] + Myo-Inositol [cytosol] | several | - | PLHLHKII_02665 or PLHLHKII_03302 | -
Kt1: Potassium transport via uniport (facilitated diffusion) | Potassium [extracellular space] <=> Potassium [cytosol] | several | - | PLHLHKII_00015 | -
LCTSabc: Lactose transport via ABC system (import) | ATP [cytosol] + H2O [cytosol] + Lactose [extracellular space] => ADP [cytosol] + H+ [cytosol] + Lactose [cytosol] + Phosphate [cytosol] | several | - | PLHLHKII_00073 | -
LEUabc: L-leucine transport via ABC system | ATP [cytosol] + H2O [cytosol] + L-Leucine [extracellular space] => ADP [cytosol] + H+ [cytosol] + L-Leucine [cytosol] + Phosphate [cytosol] | several | - | PLHLHKII_00194 | -
LEUt4rpp: L-leucine transport in via sodium symport | L-Leucine [periplasm] + Sodium [periplasm] <=> L-Leucine [cytosol] + Sodium [cytosol] | several | - | PLHLHKII_01515 | -
LEUt2r: L leucine reversible transport via proton symport | H+ [extracellular space] + L-Leucine [extracellular space] => H+ [cytosol] + L-Leucine [cytosol] | several | - | PLHLHKII_02511 or PLHLHKII_04196 | -
LYSGLUGLYtr: Tripeptide transport | ATP [cytosol] + H2O [cytosol] + Lysine-glutamine-glycine tripeptide [extracellular space] => ADP [cytosol] + H+ [cytosol] + Lysine-glutamine-glycine tripeptide [cytosol] + Phosphate [cytosol] | several | - | PLHLHKII_03692 | -
MALTHPabc | ATP [cytosol] + H2O [cytosol] + Maltoheptaose [extracellular space] => ADP [cytosol] + H+ [cytosol] + Maltoheptaose [cytosol] + Phosphate [cytosol] | several | - | PLHLHKII_00073 and PLHLHKII_00074 | -
MALTHXabc: Maltohexaose transport via ABC system | ATP [cytosol] + H2O [cytosol] + Maltohexaose [extracellular space] => ADP [cytosol] + H+ [cytosol] + Maltohexaose [cytosol] + Phosphate [cytosol] | several | - | PLHLHKII_00074 and PLHLHKII_00080 | -
MALTTRabc: Maltotriose transport via ABC system | ATP [cytosol] + H2O [cytosol] + Maltotriose [extracellular space] => ADP [cytosol] + H+ [cytosol] + Maltotriose [cytosol] + Phosphate [cytosol] | several | 3.6.3 | PLHLHKII_00074 and PLHLHKII_00080 | -
MALTabc: Maltose transport via ABC system | ATP [cytosol] + H2O [cytosol] + Maltose [extracellular space] => ADP [cytosol] + H+ [cytosol] + Maltose [cytosol] + Phosphate [cytosol] | several | 3.6.3.19 | PLHLHKII_00073 or PLHLHKII_00074 or PLHLHKII_00080 or (PLHLHKII_00073 and PLHLHKII_00074) | -
MALTpts: Maltose transport via PEP:Pyr PTS | Maltose [extracellular space] + Phosphoenolpyruvate [cytosol] => Maltose 6'-phosphate [cytosol] + Pyruvate [cytosol] | several | - | (PLHLHKII_02171 and PLHLHKII_03679) or (PLHLHKII_03080 and PLHLHKII_04134) | -
MALt4: Namalate symporter | L-Malate [extracellular space] + Sodium [extracellular space] => L-Malate [cytosol] + Sodium [cytosol] | several | - | PLHLHKII_02496 | -
MANpts: D-mannose transport via PEP:Pyr PTS | D-Mannose [extracellular space] + Phosphoenolpyruvate [cytosol] => D-Mannose 6-phosphate [cytosol] + Pyruvate [cytosol] | several | - | PLHLHKII_02048 or PLHLHKII_02171 or PLHLHKII_04134 or (PLHLHKII_03320 and PLHLHKII_04134) or (PLHLHKII_01868 and PLHLHKII_01869 and PLHLHKII_04184) or (PLHLHKII_02045 and PLHLHKII_02046 and PLHLHKII_02047) or (PLHLHKII_03080 and PLHLHKII_04134 and PLHLHKII_04199) or (PLHLHKII_02048 and PLHLHKII_03321 and PLHLHKII_03322 and PLHLHKII_03323) | -
METDabc: D-methionine transport via ABC system | ATP [cytosol] + H2O [cytosol] + D-Methionine [extracellular space] => ADP [cytosol] + H+ [cytosol] + D-Methionine [cytosol] + Phosphate [cytosol] | several | - | PLHLHKII_00420 or (PLHLHKII_01388 and PLHLHKII_02040) or (PLHLHKII_01390 and PLHLHKII_02040) or (PLHLHKII_00420 and PLHLHKII_00421 and PLHLHKII_00422) | -
METSOX1abc: L-Methionine S-oxide transport via ABC system | ATP [cytosol] + H2O [cytosol] + L-Methionine Sulfoxide [extracellular space] => ADP [cytosol] + H+ [cytosol] + L-Methionine Sulfoxide [cytosol] + Phosphate [cytosol] | several | - | PLHLHKII_00420 | -
METSOX2abc: L-Methionine R-oxide transport via ABC system | ATP [cytosol] + H2O [cytosol] + L-methionine-R-sulfoxide [extracellular space] => ADP [cytosol] + H+ [cytosol] + L-methionine-R-sulfoxide [cytosol] + Phosphate [cytosol] | several | - | PLHLHKII_00420 | -
METabc: L-methionine transport via ABC system | ATP [cytosol] + H2O [cytosol] + L-Methionine [extracellular space] => ADP [cytosol] + H+ [cytosol] + L-Methionine [cytosol] + Phosphate [cytosol] | several | - | PLHLHKII_00194 or PLHLHKII_01388 or PLHLHKII_02040 or (PLHLHKII_00420 and PLHLHKII_02040) or (PLHLHKII_01388 and PLHLHKII_02040) or (PLHLHKII_00420 and PLHLHKII_00421 and PLHLHKII_00422) or (PLHLHKII_00420 and PLHLHKII_01388 and PLHLHKII_02040) | -
MFUMt8: Na+/fumarate symporter | Fumarate [extracellular space] + Sodium [extracellular space] => Fumarate [cytosol] + Sodium [cytosol] | several | - | PLHLHKII_02496 | -
MGt5: Magnesium transport in/out via permease (no H+) | Magnesium [cytosol] <=> Magnesium [extracellular space] | several | - | PLHLHKII_02020 | -
MNLpts: Mannitol transport via PEP:Pyr PTS | D-Mannitol [extracellular space] + Phosphoenolpyruvate [cytosol] => D-Mannitol 1-phosphate [cytosol] + Pyruvate [cytosol] | several | - | PLHLHKII_02011 or PLHLHKII_04134 or (PLHLHKII_01867 and PLHLHKII_02010 and PLHLHKII_02171) or (PLHLHKII_02011 and PLHLHKII_03080 and PLHLHKII_04134) | -
MNabc: Manganese transport via ABC system | ATP [cytosol] + H2O [cytosol] + Manganese [extracellular space] => ADP [cytosol] + H+ [cytosol] + Manganese [cytosol] + Phosphate [cytosol] | several | 3.6.3.35 | PLHLHKII_01120 or PLHLHKII_04293 | -
NADHNQR: NADH: quinone oxidoreductas, NQR-type | 4 H+ [cytosol] + Sodium [cytosol] + NADH [cytosol] + Ubiquinone-8 [cytosol] => 3 H+ [periplasm] + Sodium [periplasm] + NAD+ [cytosol] + Ubiquinol-8 [cytosol] | several | - | PLHLHKII_00326 | -
NIabc: Nickel transport via ABC system | ATP [cytosol] + H2O [cytosol] + Nickel [extracellular space] => ADP [cytosol] + H+ [cytosol] + Nickel [cytosol] + Phosphate [cytosol] | several | 3.6.3.24 | PLHLHKII_01389 | -
OCDCAt2pp: Octadecanoate transport via proton symport | H+ [periplasm] + Octadecanoate (n-C18:0) [periplasm] => H+ [cytosol] + Octadecanoate (n-C18:0) [cytosol] | several | - | PLHLHKII_02189 | -
OCDCEAt2pp: Octadecenoate transport via proton symport | H+ [periplasm] + Octadecenoate (n-C18:1) [periplasm] => H+ [cytosol] + Octadecenoate (n-C18:1) [cytosol] | several | - | PLHLHKII_02189 | -
PIt7: Phosphate transport in/out via three Na+ symporter | 3 Sodium [extracellular space] + Phosphate [extracellular space] => 3 Sodium [cytosol] + Phosphate [cytosol] | several | - | PLHLHKII_03528 | -
PROabc: L-proline transport via ABC system | ATP [cytosol] + H2O [cytosol] + L-Proline [extracellular space] => ADP [cytosol] + H+ [cytosol] + Phosphate [cytosol] + L-Proline [cytosol] | several | - | PLHLHKII_00194 or PLHLHKII_02023 | -
PTRCabc: Putrescine transport via ABC system | ATP [cytosol] + H2O [cytosol] + Putrescine [extracellular space] => ADP [cytosol] + H+ [cytosol] + Phosphate [cytosol] + Putrescine [cytosol] | several | 3.6.3.31 | PLHLHKII_00591 or PLHLHKII_01398 or PLHLHKII_01549 or (PLHLHKII_00590 and PLHLHKII_01398) | -
AGMPTRCtpp: Agmatine/putrescine antiporter (periplasm) | Agmatine [periplasm] + Putrescine [cytosol] <=> Agmatine [cytosol] + Putrescine [periplasm] | several | - | PLHLHKII_01337 | -
QUIN_Et: Quinate transport (transport mechanism unknown - evidence from biolog data) | Quinate [extracellular space] <=> Quinate [cytosol] | several | - | - | -
RAFFINt2: Raffinose transport in via proton symport | H+ [extracellular space] + Raffinose [extracellular space] => H+ [cytosol] + Raffinose [cytosol] | several | - | - | -
RNAMtex: Nicotinamide riboside transport into periplasm | N Ribosylnicotinamide [extracellular space] => N Ribosylnicotinamide [periplasm] | several | - | - | -
RNAMtpp: Nicotinamide riboside transport | N Ribosylnicotinamide [periplasm] => N Ribosylnicotinamide [cytosol] | several | - | PLHLHKII_01133 | -
SERGLUGLNtr: Tripeptide transport | ATP [cytosol] + H2O [cytosol] + Serine-glutamine-glycine tripeptide [extracellular space] => ADP [cytosol] + H+ [cytosol] + Phosphate [cytosol] + Serine-glutamine-glycine tripeptide [cytosol] | several | - | PLHLHKII_03692 | -
SKMt2 | H+ [extracellular space] + Shikimate [extracellular space] => H+ [cytosol] + Shikimate [cytosol] | several | - | PLHLHKII_01991 | -
SO4t2: Sulfate transport in via proton symport | H+ [extracellular space] + Sulfate [extracellular space] => H+ [cytosol] + Sulfate [cytosol] | several | - | PLHLHKII_02309 | -
SPMDabc: Spermidine transport via ABC system | ATP [cytosol] + H2O [cytosol] + Spermidine [extracellular space] => ADP [cytosol] + H+ [cytosol] + Phosphate [cytosol] + Spermidine [cytosol] | several | 3.6.3.31 | PLHLHKII_01398 or PLHLHKII_01549 or (PLHLHKII_00590 and PLHLHKII_01398) | -
SUCpts: Sucrose transport via PEP:Pyr PTS | Phosphoenolpyruvate [cytosol] + Sucrose [extracellular space] => Pyruvate [cytosol] + Sucrose 6-phosphate [cytosol] | several | - | PLHLHKII_02171 or PLHLHKII_04134 or (PLHLHKII_03080 and PLHLHKII_04134) or (PLHLHKII_03632 and PLHLHKII_04134) or (PLHLHKII_03080 and PLHLHKII_03632 and PLHLHKII_04134) | -
SULabc: Sulfate transport via ABC system | ATP [cytosol] + H2O [cytosol] + Sulfate [extracellular space] => ADP [cytosol] + H+ [cytosol] + Phosphate [cytosol] + Sulfate [cytosol] | several | 3.6.3.25 | PLHLHKII_00390 or PLHLHKII_01549 or (PLHLHKII_01548 and PLHLHKII_01549) or (PLHLHKII_01548 and PLHLHKII_03359) | -
St: Sulfur diffusion | Sulfur [extracellular space] <=> Sulfur [cytosol] | several | - | none (spontaneous) | -
TCBt2ex: Tricarballylate transport into periplasm | Tricarballylate [extracellular space] => Tricarballylate [periplasm] | several | - | - | -
TCBt2pp: Tricarballylate transport in via proton symport | H+ [periplasm] + Tricarballylate [periplasm] => H+ [cytosol] + Tricarballylate [cytosol] | several | - | PLHLHKII_01215 | -
THMDt2: Thymidine transport in via proton symport | H+ [extracellular space] + Thymidine [extracellular space] => H+ [cytosol] + Thymidine [cytosol] | several | - | PLHLHKII_00474 | -
TREabc: Trehalose  transport via ABC system | ATP [cytosol] + H2O [cytosol] + Trehalose [extracellular space] => ADP [cytosol] + H+ [cytosol] + Phosphate [cytosol] + Trehalose [cytosol] | several | - | PLHLHKII_00073 and PLHLHKII_00074 | -
TREpts: Trehalose transport via PEP:Pyr PTS | Phosphoenolpyruvate [cytosol] + Trehalose [extracellular space] => Pyruvate [cytosol] + Alpha,alpha'-Trehalose 6-phosphate [cytosol] | several | 2.7.1.69 | PLHLHKII_02161 or PLHLHKII_02171 or PLHLHKII_04134 or (PLHLHKII_03080 and PLHLHKII_04134) | -
TSULP: Thiosulfate permease | H+ [extracellular space] + Thiosulfate [extracellular space] => H+ [cytosol] + Thiosulfate [cytosol] | several | - | PLHLHKII_02733 | -
TSULabc: Thiosulfate transport via ABC system | ATP [cytosol] + H2O [cytosol] + Thiosulfate [extracellular space] => ADP [cytosol] + H+ [cytosol] + Phosphate [cytosol] + Thiosulfate [cytosol] | several | 3.6.3.25 | PLHLHKII_00390 or (PLHLHKII_01548 and PLHLHKII_03359) | -
TTDCAt2pp: Tetradecanoate transport via proton symport | H+ [periplasm] + Tetradecanoate (n-C14:0) [periplasm] => H+ [cytosol] + Tetradecanoate (n-C14:0) [cytosol] | several | - | PLHLHKII_02188 | -
TTONtex: Trithionate transport | Trithionate [extracellular space] => Trithionate [periplasm] | several | - | - | -
VALabc: L-valine transport via ABC system | ATP [cytosol] + H2O [cytosol] + L-Valine [extracellular space] => ADP [cytosol] + H+ [cytosol] + Phosphate [cytosol] + L-Valine [cytosol] | several | - | PLHLHKII_00194 | -
VALt2r: L valine reversible transport via proton symport | H+ [extracellular space] + L-Valine [extracellular space] => H+ [cytosol] + L-Valine [cytosol] | several | - | PLHLHKII_02511 or PLHLHKII_04196 | -
XYLabc: D-xylose transport via ABC system | ATP [cytosol] + H2O [cytosol] + D-Xylose [extracellular space] => ADP [cytosol] + H+ [cytosol] + Phosphate [cytosol] + D-Xylose [cytosol] | several | - | PLHLHKII_00059 or (PLHLHKII_03660 and PLHLHKII_03965 and PLHLHKII_03966) | -
XYLt2: D-xylose transport in via proton symport | H+ [extracellular space] + D-Xylose [extracellular space] => H+ [cytosol] + D-Xylose [cytosol] | several | - | PLHLHKII_01608 | -
ZNabc: Zinc transport via ABC system | ATP [cytosol] + H2O [cytosol] + Zinc [extracellular space] => ADP [cytosol] + H+ [cytosol] + Phosphate [cytosol] + Zinc [cytosol] | several | 3.6.3.5 | PLHLHKII_00889 or PLHLHKII_01120 or (PLHLHKII_00649 and PLHLHKII_00889) | -
ACTNabc: Acetoin transport via ABC system | R Acetoin [extracellular space] + ATP [cytosol] + H2O [cytosol] => R Acetoin [cytosol] + ADP [cytosol] + H+ [cytosol] + Phosphate [cytosol] | several | - | PLHLHKII_00711 | -
ACTNabc1: Acetoin efflux  via ABC system | R Acetoin [cytosol] + ATP [cytosol] + H2O [cytosol] => R Acetoin [extracellular space] + ADP [cytosol] + H+ [cytosol] + Phosphate [cytosol] | several | - | PLHLHKII_00711 | -
HMR_9610: Na+/succinate symporter | Sodium [extracellular space] + Succinate [extracellular space] => Sodium [cytosol] + Succinate [cytosol] | several | - | PLHLHKII_02496 | -
TARTRt7: Tartrate/succinate antiporter | Succinate [cytosol] + L-tartrate [extracellular space] <=> Succinate [extracellular space] + L-tartrate [cytosol] | several | - | - | -
RIBabc: D-ribose transport via ABC system | ATP [cytosol] + H2O [cytosol] + D-Ribose [extracellular space] => ADP [cytosol] + H+ [cytosol] + Phosphate [cytosol] + D-Ribose [cytosol] | several | 3.6.3.17 | PLHLHKII_00073 or PLHLHKII_03660 or (PLHLHKII_00073 and PLHLHKII_00074) or (PLHLHKII_01317 and PLHLHKII_01318) or (PLHLHKII_03964 and PLHLHKII_03965) or (PLHLHKII_03660 and PLHLHKII_03965 and PLHLHKII_04334) or (PLHLHKII_03660 and PLHLHKII_03966 and PLHLHKII_04335) or (PLHLHKII_01609 and PLHLHKII_03964 and PLHLHKII_03965 and PLHLHKII_04334) | -
RIBabc1: D ribose transport out via ABC system | ATP [cytosol] + H2O [cytosol] + D-Ribose [cytosol] => ADP [cytosol] + H+ [cytosol] + Phosphate [cytosol] + D-Ribose [extracellular space] | several | - | PLHLHKII_01609 and PLHLHKII_03964 and PLHLHKII_03965 and PLHLHKII_04334 | -

Genes: PLHLHKII_00115, PLHLHKII_01656, PLHLHKII_02303, PLHLHKII_02759, PLHLHKII_02171, PLHLHKII_04134, PLHLHKII_03080, PLHLHKII_00711, PLHLHKII_00474, PLHLHKII_01337, PLHLHKII_03692, PLHLHKII_00194, PLHLHKII_00073, PLHLHKII_02963, PLHLHKII_01608, PLHLHKII_01865, PLHLHKII_00934, PLHLHKII_02001, PLHLHKII_01398, PLHLHKII_02023, PLHLHKII_01041, PLHLHKII_03210, PLHLHKII_00670, PLHLHKII_02188, PLHLHKII_02099, PLHLHKII_03691, PLHLHKII_00391, PLHLHKII_00392, PLHLHKII_00393, PLHLHKII_01549, PLHLHKII_00820, PLHLHKII_00821, PLHLHKII_02048, PLHLHKII_04185, PLHLHKII_04198, PLHLHKII_04199, PLHLHKII_00933, PLHLHKII_03320, PLHLHKII_04132, PLHLHKII_04133, PLHLHKII_01870, PLHLHKII_02045, PLHLHKII_02046, PLHLHKII_02047, PLHLHKII_03321, PLHLHKII_03322, PLHLHKII_03323, PLHLHKII_04591, PLHLHKII_04592, PLHLHKII_04444, PLHLHKII_04181, PLHLHKII_01807, PLHLHKII_04583, PLHLHKII_00074, PLHLHKII_03679, PLHLHKII_00405, PLHLHKII_00404, PLHLHKII_03421, PLHLHKII_00568, PLHLHKII_02677, PLHLHKII_01823, PLHLHKII_03138, PLHLHKII_03139, PLHLHKII_03140, PLHLHKII_03141, PLHLHKII_02190, PLHLHKII_02496, PLHLHKII_02511, PLHLHKII_04196, PLHLHKII_02665, PLHLHKII_03302, PLHLHKII_00015, PLHLHKII_01515, PLHLHKII_00080, PLHLHKII_01868, PLHLHKII_01869, PLHLHKII_04184, PLHLHKII_00420, PLHLHKII_01388, PLHLHKII_02040, PLHLHKII_01390, PLHLHKII_00421, PLHLHKII_00422, PLHLHKII_02020, PLHLHKII_02011, PLHLHKII_01867, PLHLHKII_02010, PLHLHKII_01120, PLHLHKII_04293, PLHLHKII_00326, PLHLHKII_01389, PLHLHKII_02189, PLHLHKII_03528, PLHLHKII_00591, PLHLHKII_00590, PLHLHKII_03660, PLHLHKII_01317, PLHLHKII_01318, PLHLHKII_03964, PLHLHKII_03965, PLHLHKII_04334, PLHLHKII_03966, PLHLHKII_04335, PLHLHKII_01609, PLHLHKII_01133, PLHLHKII_01991, PLHLHKII_02309, PLHLHKII_03632, PLHLHKII_00390, PLHLHKII_01548, PLHLHKII_03359, PLHLHKII_01215, PLHLHKII_02161, PLHLHKII_02733, PLHLHKII_00059, PLHLHKII_00889, PLHLHKII_00649